One subsystem of AGORA2 Escherichia coli KTE113, a genome-scale metabolic model of Escherichia coli KTE113, version 2.01: 4 reactions and 9 genes.

- Geranyl diphosphate + H2O <=> (3R)-Linalool + Diphosphate in the cytosol. geranyl-diphosphate diphosphate-lyase [(3R)-linalool-forming], encoded by WIE_RS16720 or WP_001295939.1.
- H2O + NAD+ + trans-Citral <=> Geranic acid + 2 H+ + NADH in the cytosol. geranial:NAD+ oxidoreductase, encoded by WP_001289178.1 or WP_000799949.1 or WIE_RS04680.
- 3-Hydroxy-5-methylhex-4-enoyl-CoA + NAD+ <=> 5-Methyl-3-oxo-4-hexenoyl-CoA + H+ + NADH in the cytosol. 3-hydroxy-5-methylhex-4-enoyl-CoA:NAD+ oxidoreductase, encoded by WIE_RS10190 or WIE_RS02490.
- 3-Hydroxy-3-(4-methylpent-3-en-1-yl)glutaryl-CoA <=> 7-Methyl-3-oxo-6-octenoyl-CoA + Acetate in the cytosol. 3-hydroxy-3-(4-methylpent-3-en-1-yl)glutaryl-CoA acetate-lyase, encoded by WIE_RS05765 or WP_000224714.1.

Genes: WIE_RS16720, WP_001295939.1, WP_001289178.1, WP_000799949.1, WIE_RS04680, WIE_RS10190, WIE_RS02490, WIE_RS05765, WP_000224714.1

Subsystem: Geraniol degradation